blankName (saracardoso/Metabolic_Models): Vitamin B12 metabolism
Organism: Homo sapiens
3 reactions and 2 genes.

1. MAR08613
   2 aquacob(III)alamin + NADH -> 2 cob(II)alamin + H+ + 2 H2O + NAD+  (cytosol)
   Rhea 24474, 24472; KEGG R00097; MetaNetX MNXR96475

2. MAR08615, EC 2.5.1.17
   cob(II)alamin + NADH <-> cob(I)alamin + H+ + NAD+  (mitochondria)
   Genes: MMAB or MMAA
   KEGG R01492; MetaNetX MNXR106387

3. MAR08616, EC 2.5.1.17
   ATP + cob(I)alamin + H+ <-> cobamide-coenzyme + triphosphate  (mitochondria)
   Genes: MMAB or MMAA
   KEGG R01492; MetaNetX MNXR96476

Genes: MMAB, MMAA